Terpenoid backbone biosynthesis in Chlamydia trachomatis L2b/Ams5
Subsystem of Path2Models BMID000000142686, a genome-scale metabolic model of Chlamydia trachomatis L2b/Ams5. It holds 15 reactions and 18 genes.
The model assigns no subsystems; reactions are grouped by the KEGG pathway of their KEGG reaction, so a group may be only a fragment of its pathway. Arrows are two-way because the pipeline did not curate directions.

reaction | equation | compartment | EC | gene rule | PMID
1-Deoxy-D-xylulose-5-phosphate pyruvate-lyase (carboxylating) | H(+) + pyruvate + D-glyceraldehyde 3-phosphate <=> CO(2) + 1-deoxy-D-xylulose 5-phosphate(2-) | intracellular | 2.2.1.7 | L2BAMS5_00342 or MetaCyc_GJU4_350_MONOMER | -
1-Deoxy-D-xylulose-5-phosphate isomeroreductase | H(+) + NADPH + 1-deoxy-D-xylulose 5-phosphate(2-) <=> 2-C-methyl-D-erythritol 4-phosphate(2-) + NADP(+) | intracellular | 1.1.1.267 | L2BAMS5_00074 or MetaCyc_GJU4_75_MONOMER | -
CTP: 2-C-Methyl-D-erythritol 4-phosphate cytidylyltransferase | H(+) + diphosphate(3-) + 4-CDP-2-C-methyl-D-erythritol(2-) <=> H(+) + 2-C-methyl-D-erythritol 4-phosphate(2-) + CTP(3-) | intracellular | 2.7.7.60 | L2BAMS5_00482 or MetaCyc_GJU4_490_MONOMER | -
dimethyallyl diphosphate:NADP+ oxidoreductase | Dimethylallyl diphosphate + H2O + NADP(+) <=> H(+) + NADPH + 1-hydroxy-2-methyl-2-(E)-butenyl 4-diphosphate | intracellular | 1.17.1.2 | L2BAMS5_00917 or MetaCyc_GJU4_916_MONOMER | -
(E)-4-hydroxy-3-methylbut-2-en-1-yl-diphosphate:oxidized ferredoxin oxidoreductase (hydrating) | H(+) + 2-C-methyl-D-erythritol 2,4-cyclic diphosphate(2-) + 2 reduced ferredoxin <=> 2 oxidized ferredoxin + H2O + 1-hydroxy-2-methyl-2-(E)-butenyl 4-diphosphate | intracellular | 1.17.7.1 | L2BAMS5_00059 or MetaCyc_GJU4_60_MONOMER | -
R08210 | Dimethylallyl diphosphate + H2O + NAD(+) <=> H(+) + NADH(2-) + 1-hydroxy-2-methyl-2-(E)-butenyl 4-diphosphate | intracellular | 1.17.1.2 | L2BAMS5_00917 | -
isopentenyl-diphosphate:NAD(P)+ oxidoreductase | H2O + NADP(+) + Isopentenyl diphosphate <=> H(+) + NADPH + 1-hydroxy-2-methyl-2-(E)-butenyl 4-diphosphate | intracellular | 1.17.1.2 | L2BAMS5_00917 or MetaCyc_GJU4_916_MONOMER | -
isopentenyl-diphosphate:NAD+ oxidoreductase | H2O + NAD(+) + Isopentenyl diphosphate <=> H(+) + NADH(2-) + 1-hydroxy-2-methyl-2-(E)-butenyl 4-diphosphate | intracellular | 1.17.1.2 | L2BAMS5_00917 | -
ATP:4-(Cytidine 5'-diphospho)-2-C-methyl-D-erythritol 2-phosphotransferase | H(+) + 4-CDP-2-C-methyl-D-erythritol 2-phosphate + ADP <=> 4-CDP-2-C-methyl-D-erythritol(2-) + ATP | intracellular | 2.7.1.148 | L2BAMS5_00854 or MetaCyc_GJU4_855_MONOMER | -
2-Phospho-4-(cytidine 5'-diphospho)-2-C-methyl-D-erythritol CMP-lyase (cyclizing) | 4-CDP-2-C-methyl-D-erythritol 2-phosphate <=> 2-C-methyl-D-erythritol 2,4-cyclic diphosphate(2-) + CMP | intracellular | 4.6.1.12 | L2BAMS5_00453 or MetaCyc_GJU4_460_MONOMER | -
Isopentenyl-diphosphate delta3-delta2-isomerase | Dimethylallyl diphosphate <=> Isopentenyl diphosphate | intracellular | 5.3.3.2 | - | -
GPPSYN-RXN | Dimethylallyl diphosphate + Isopentenyl diphosphate <=> Geranyl diphosphate + diphosphate(3-) | intracellular | 2.5.1.1, 2.5.1.10, 2.5.1.29 | L2BAMS5_00659 or MetaCyc_GJU4_661_MONOMER | -
Geranyl-diphosphate:isopentenyl-diphosphate geranyltrans-transferase | Geranyl diphosphate + Isopentenyl diphosphate <=> diphosphate(3-) + Farnesyl diphosphate | intracellular | 2.5.1.1, 2.5.1.10, 2.5.1.29 | L2BAMS5_00659 | -
(2E,6E)-farnesyl-diphosphate:isopentenyl-diphosphate cistransferase (adding 8 isopentenyl units) | Farnesyl diphosphate + 8 Isopentenyl diphosphate <=> 8 diphosphate(3-) + Undecaprenyl diphosphate | intracellular | 2.5.1.31 | L2BAMS5_00470 or MetaCyc_GJU4_477_MONOMER | -
trans,trans-Farnesyl-diphosphate:isopentenyl-diphosphate farnesyltranstransferase | Farnesyl diphosphate + Isopentenyl diphosphate <=> diphosphate(3-) + Geranylgeranyl diphosphate | intracellular | 2.5.1.29 | L2BAMS5_00659 | -

Genes: L2BAMS5_00342, MetaCyc_GJU4_350_MONOMER, L2BAMS5_00074, MetaCyc_GJU4_75_MONOMER, L2BAMS5_00482, MetaCyc_GJU4_490_MONOMER, L2BAMS5_00854, MetaCyc_GJU4_855_MONOMER, L2BAMS5_00453, MetaCyc_GJU4_460_MONOMER, L2BAMS5_00059, MetaCyc_GJU4_60_MONOMER, L2BAMS5_00917, MetaCyc_GJU4_916_MONOMER, L2BAMS5_00659, MetaCyc_GJU4_661_MONOMER, L2BAMS5_00470, MetaCyc_GJU4_477_MONOMER